# Cardiolipin Biosynthesis CL(14:0/18:0/18:0/16:0) (SMP0274954)

Organism: Mus musculus
Category: Metabolite Pathway / Metabolic

## Summary
Cardiolipin (CL) is an important component of the inner mitochondrial membrane where it constitutes about 20% of the total lipid composition. It is essential for the optimal function of numerous enzymes that are involved in mitochondrial energy metabolism (Wikipedia). Cardiolipin biosynthesis occurs mainly in the mitochondria, but there also exists an alternative synthesis route for CDP-diacylglycerol that takes place in the endoplasmic reticulum. This second route may supplement this pathway. All membrane-localized enzymes are coloured dark green in the image. First, dihydroxyacetone phosphate (or glycerone phosphate) from glycolysis is used by the cytosolic enzyme glycerol-3-phosphate dehydrogenase [NAD(+)] to synthesize sn-glycerol 3-phosphate. Second, the mitochondrial outer membrane enzyme glycerol-3-phosphate acyltransferase esterifies an acyl-group to the sn-1 position of sn-glycerol 3-phosphate to form 1-acyl-sn-glycerol 3-phosphate (lysophosphatidic acid or LPA). Third, the enzyme 1-acyl-sn-glycerol-3-phosphate acyltransferase converts LPA into phosphatidic acid (PA or 1,2-diacyl-sn-glycerol 3-phosphate) by esterifying an acyl-group to the sn-2 position of the glycerol backbone. PA is then transferred to the inner mitochondrial membrane to continue cardiolipin synthesis. Fourth, magnesium-dependent phosphatidate cytidylyltransferase catalyzes the conversion of PA into CDP-diacylglycerol. Fifth, CDP-diacylglycerol--glycerol-3-phosphate 3-phosphatidyltransferase synthesizes phosphatidylglycerophosphate (PGP). Sixth, phosphatidylglycerophosphatase and protein-tyrosine phosphatase dephosphorylates PGP to form phosphatidylglycerol (PG). Last, cardiolipin synthase catalyzes the synthesis of cardiolipin by transferring a phosphatidyl group from a second CDP-diacylglycerol to PG. It requires a divalent metal cation cofactor.

## References
PMID 3027100, PMID 3755721, PMID 3015943, PMID 1721057, PMID 16682971, PMID 16141072